One subsystem of C_scindens_ATCC35704 (cumbof/muODE), a genome-scale metabolic model of an organism or community that the file does not name: 81 reactions and 8 genes.

- H+ + NADH + (2E)-Dodecenoyl-[acp] => NAD + Dodecanoyl-ACP in the cytosol. Dodecanoyl-[acyl-carrier protein]:malonyl-CoA C-acyltransferase(decarboxylating, oxoacyl- and enoyl-reducing) (EC 1.3.1.9), encoded by CP036170_1_1381 or CP036170_1_591.
- H+ + Dodecanoyl-ACP + Malonyl-acyl-carrierprotein- => CO2 + 3-oxotetradecanoyl-acp + ACP in the cytosol. dodecanoyl-[acyl-carrier-protein]:malonyl-[acyl-carrier-protein] C-acyltransferase (decarboxylating) (EC 2.3.1.179, 2.3.1.41), encoded by CP036170_1_1381 or CP036170_1_588 or CP036170_1_589 or CP036170_1_593.
- NADP + HMA <=> H+ + NADPH + 3-oxotetradecanoyl-acp in the cytosol. (3R)-3-Hydroxytetradecanoyl-[acyl-carrier-protein]:NADP+ oxidoreductase (EC 1.1.1.100), encoded by CP036170_1_1381 or CP036170_1_589.
- H2O + Dodecanoyl-ACP => H+ + ACP + ddca in the cytosol. Dodecanoyl-[acyl-carrier-protein] hydrolase (EC 3.1.2.21), encoded by CP036170_1_2129 or CP036170_1_2131 or CP036170_1_2639.
- (R)-3-Hydroxybutanoyl-[acyl-carrier protein] => H2O + But-2-enoyl-[acyl-carrier protein] in the cytosol. (3R)-3-Hydroxybutanoyl-[acyl-carrier-protein] hydro-lyase (EC 4.2.1.59), no gene assigned.
- H+ + NADH + But-2-enoyl-[acyl-carrier protein] => NAD + Butyryl-ACP in the cytosol. Butyryl-[acyl-carrier protein]:malonyl-CoA C-acyltransferase(decarboxylating, oxoacyl- and enoyl-reducing) (EC 1.3.1.9), encoded by CP036170_1_1381 or CP036170_1_591.
- H+ + Butyryl-ACP + Malonyl-acyl-carrierprotein- => CO2 + 3-Oxohexanoyl-[acp] + ACP in the cytosol. butyryl-[acyl-carrier protein]:malonyl-[acyl-carrier-protein] C-acyltransferase (decarboxylating) (EC 2.3.1.179, 2.3.1.41), encoded by CP036170_1_1381 or CP036170_1_588 or CP036170_1_589 or CP036170_1_593.
- NADP + D-3-Hydroxyhexanoyl-[acp] <=> H+ + NADPH + 3-Oxohexanoyl-[acp] in the cytosol. (3R)-3-Hydroxyhexanoyl-[acyl-carrier-protein]:NADP+ oxidoreductase (EC 1.1.1.100), encoded by CP036170_1_1381 or CP036170_1_589.
- (R)-3-Hydroxyacyl-[acyl-carrier protein] <=> H2O + But-2-enoyl-[acyl-carrier protein] in the cytosol. 3-hydroxyacyl-[acyl-carrier-protein] dehydratase (n-C4:0) (EC 4.2.1.59), no gene assigned.
- D-3-Hydroxyhexanoyl-[acp] <=> H2O + (2E)-Hexenoyl-[acp] in the cytosol. (3R)-3-Hydroxybutanoyl-[acyl-carrier-protein] hydro-lyase (EC 2.3.1.85, 2.3.1.86), encoded by CP036170_1_1381 or CP036170_1_589.
- H+ + NADH + (2E)-Hexenoyl-[acp] => NAD + Hexanoyl-ACP in the cytosol. Hexanoyl-[acyl-carrier protein]:malonyl-CoA C-acyltransferase(decarboxylating, oxoacyl- and enoyl-reducing) (EC 1.3.1.9), encoded by CP036170_1_1381 or CP036170_1_591.
- H+ + Hexanoyl-ACP + Malonyl-acyl-carrierprotein- => CO2 + 3-oxooctanoyl-acp + ACP in the cytosol. hexanoyl-[acyl-carrier protein]:malonyl-[acyl-carrier-protein] C-acyltransferase (decarboxylating) (EC 2.3.1.179, 2.3.1.41), encoded by CP036170_1_1381 or CP036170_1_588 or CP036170_1_589 or CP036170_1_593.
- NADP + (R)-3-Hydroxyoctanoyl-[acyl-carrier protein] <=> H+ + NADPH + 3-oxooctanoyl-acp in the cytosol. (3R)-3-Hydroxyoctanoyl-[acyl-carrier-protein]:NADP+ oxidoreductase (EC 1.1.1.100), encoded by CP036170_1_1381 or CP036170_1_589.
- R-3-hydroxypalmitoyl-acyl-carrierprotein- <=> H2O + (2E)-Hexadecenoyl-[acp] in the cytosol. (3R)-3-Hydroxypalmitoyl-[acyl-carrier-protein] hydro-lyase (EC 2.3.1.85, 2.3.1.86), encoded by CP036170_1_1381 or CP036170_1_589.
- H+ + NADH + (2E)-Hexadecenoyl-[acp] => NAD + hexadecanoyl-acp in the cytosol. Hexadecanoyl-[acyl-carrier protein]:malonyl-CoA C-acyltransferase(decarboxylating, oxoacyl- and enoyl-reducing) (EC 1.3.1.9), encoded by CP036170_1_1381 or CP036170_1_591.
- H+ + NADH + (2E)-Hexadecenoyl-[acp] => NAD + Palmitoyl-ACP in the cytosol. trans hexadecenoyl-[acp] reductase (EC 1.3.1.9), encoded by CP036170_1_591.
- H+ + Malonyl-acyl-carrierprotein- + Palmitoyl-ACP => CO2 + ACP + 3-Oxooctadecanoyl-[acyl-carrier protein] in the cytosol. 3-oxoacyl-[acyl-carrier-protein] synthase (n-C18:0) (EC 2.3.1.179, 2.3.1.41), encoded by CP036170_1_588.
- H+ + NADPH + 3-Oxooctadecanoyl-[acyl-carrier protein] <=> NADP + R-3-Hydroxyoctadecanoyl-acyl-carrierprotein- in the cytosol. 3-oxoacyl-[acyl-carrier-protein] reductase (n-C18:0) (EC 1.1.1.100), encoded by CP036170_1_589.
- R-3-Hydroxyoctadecanoyl-acyl-carrierprotein- => H2O + trans-octadec-2-enoyl-[acyl-carrier protein] in the cytosol. 3-hydroxyacyl-[acyl-carrier-protein] dehydratase (n-C18:0) (EC 4.2.1.59), no gene assigned.
- (R)-3-Hydroxyoctanoyl-[acyl-carrier protein] => H2O + (2E)-Octenoyl-[acp] in the cytosol. (3R)-3-Hydroxybutanoyl-[acyl-carrier-protein] hydro-lyase (EC 2.3.1.85, 2.3.1.86), encoded by CP036170_1_1381 or CP036170_1_589.
- H+ + NADH + (2E)-Octenoyl-[acp] => NAD + Octanoyl-ACP in the cytosol. Octanoyl-[acyl-carrier protein]:malonyl-CoA C-acyltransferase(decarboxylating, oxoacyl- and enoyl-reducing) (EC 1.3.1.9), encoded by CP036170_1_1381 or CP036170_1_591.
- H+ + Octanoyl-ACP + Malonyl-acyl-carrierprotein- => CO2 + 3-oxodecanoyl-acp + ACP in the cytosol. Octanoyl-[acyl-carrier protein]:malonyl-[acyl-carrier-protein] C-acyltransferase (decarboxylating) (EC 2.3.1.179, 2.3.1.41), encoded by CP036170_1_1381 or CP036170_1_588 or CP036170_1_589 or CP036170_1_593.
- H+ + NADPH + 3-oxodecanoyl-acp => NADP + (R)-3-Hydroxydecanoyl-[acyl-carrier protein] in the cytosol. (3R)-3-Hydroxydecanoyl-[acyl-carrier-protein]:NADP+ oxidoreductase (EC 1.1.1.100), encoded by CP036170_1_1381 or CP036170_1_589.
- (R)-3-Hydroxydecanoyl-[acyl-carrier protein] <=> H2O + (2E)-Decenoyl-[acp] in the cytosol. (3R)-3-Hydroxybutanoyl-[acyl-carrier-protein] hydro-lyase (EC 2.3.1.85, 2.3.1.86), encoded by CP036170_1_1381 or CP036170_1_589.
- H+ + NADH + (2E)-Decenoyl-[acp] => NAD + Decanoyl-ACP in the cytosol. Decanoyl-[acyl-carrier protein]:malonyl-CoA C-acyltransferase(decarboxylating, oxoacyl- and enoyl-reducing) (EC 1.3.1.9), encoded by CP036170_1_1381 or CP036170_1_591.
- H+ + Decanoyl-ACP + Malonyl-acyl-carrierprotein- => CO2 + 3-oxododecanoyl-acp + ACP in the cytosol. Decanoyl-[acyl-carrier protein]:malonyl-[acyl-carrier-protein] C-acyltransferase (decarboxylating) (EC 2.3.1.179, 2.3.1.41), encoded by CP036170_1_1381 or CP036170_1_588 or CP036170_1_589 or CP036170_1_593.
- NADP + D-3-Hydroxydodecanoyl-[acp] <=> H+ + NADPH + 3-oxododecanoyl-acp in the cytosol. (3R)-3-Hydroxydodecanoyl-[acyl-carrier-protein]:NADP+ oxidoreductase (EC 1.1.1.100), encoded by CP036170_1_1381 or CP036170_1_589.
- H2O + Decanoyl-ACP => H+ + ACP + Decanoate in the cytosol. fatty-acyl-ACP hydrolase (EC 3.1.2.14), no gene assigned.
- H2O + Octanoyl-ACP => H+ + ACP + octanoate in the cytosol. fatty-acyl-ACP hydrolase (EC 3.1.2.14), no gene assigned.
- HMA <=> H2O + (2E)-Tetradecenoyl-[acp] in the cytosol. (3R)-3-Hydroxypalmitoyl-[acyl-carrier-protein] hydro-lyase (EC 2.3.1.85, 2.3.1.86), encoded by CP036170_1_1381 or CP036170_1_589.
- H+ + NADH + (2E)-Tetradecenoyl-[acp] => NAD + Myristoyl-ACP in the cytosol. Tetradecanoyl-[acyl-carrier protein]:malonyl-CoA C-acyltransferase(decarboxylating, oxoacyl- and enoyl-reducing) (EC 1.3.1.9), encoded by CP036170_1_1381 or CP036170_1_591.
- H+ + Myristoyl-ACP + Malonyl-acyl-carrierprotein- => CO2 + 3-oxohexadecanoyl-acp + ACP in the cytosol. Tetradecanoyl-[acyl-carrier protein]:malonyl-[acyl-carrier-protein] C-acyltransferase (decarboxylating) (EC 2.3.1.179, 2.3.1.41), encoded by CP036170_1_1381 or CP036170_1_588 or CP036170_1_589 or CP036170_1_593.
- NADP + R-3-hydroxypalmitoyl-acyl-carrierprotein- <=> H+ + NADPH + 3-oxohexadecanoyl-acp in the cytosol. (3R)-3-Hydroxypalmitoyl-[acyl-carrier-protein]:NADP+ oxidoreductase (EC 1.1.1.100), encoded by CP036170_1_1381 or CP036170_1_589.
- H2O + Myristoyl-ACP => H+ + ACP + Myristic acid in the cytosol. fatty-acyl-ACP hydrolase (EC 3.1.2.14), no gene assigned.
- NADP + (R)-3-Hydroxybutanoyl-[acyl-carrier protein] <=> H+ + NADPH + Acetoacetyl-ACP in the cytosol. (3R)-3-Hydroxybutanoyl-[acyl-carrier protein]:NADP+ oxidoreductase (EC 1.1.1.100), encoded by CP036170_1_1381 or CP036170_1_589.
- H+ + Malonyl-acyl-carrierprotein- + Acetyl-ACP => CO2 + Acetoacetyl-ACP + ACP in the cytosol. Acyl-[acyl-carrier-protein]:malonyl-[acyl-carrier-protein] C-acyltransferase (decarboxylating) (EC 2.3.1.179, 2.3.1.41), encoded by CP036170_1_1381 or CP036170_1_588 or CP036170_1_589 or CP036170_1_593.
- H+ + NADPH + 4-methyl-3-oxo-hexanoyl-ACP <=> NADP + 4-methyl-3-hydroxy-hexanoyl-ACP in the cytosol. 4-methyl-3-oxo-hexanoyl-ACP:NADP+ oxidoreductase (EC 1.1.1.100), encoded by CP036170_1_589.
- H+ + NADPH + 6-methyl-3-oxo-octanoyl-ACP <=> NADP + 6-methyl-3-hydroxy-octanoyl-ACP in the cytosol. 6-methyl-3-oxo-octanoyl-ACP:NADP+ oxidoreductase (EC 1.1.1.100), encoded by CP036170_1_589.
- H+ + NADPH + 8-methyl-3-oxo-decanoyl-ACP <=> NADP + 8-methyl-3-hydroxy-decanoyl-ACP in the cytosol. 8-methyl-3-oxo-decanoyl-ACP:NADP+ oxidoreductase (EC 1.1.1.100), encoded by CP036170_1_589.
- H+ + NADPH + 10-methyl-3-oxo-dodecanoyl-ACP <=> NADP + 10-methyl-3-hydroxy-dodecanoyl-ACP in the cytosol. 10-methyl-3-oxo-dodecanoyl-ACP:NADP+ oxidoreductase (EC 1.1.1.100), encoded by CP036170_1_589.
- H+ + NADPH + 12-methyl-3-oxo-tetra-decanoyl-ACP <=> NADP + 12-methyl-3-hydroxy-tetra-decanoyl-ACP in the cytosol. 12-methyl-3-oxo-tetra-decanoyl-ACP:NADP+ oxidoreductase (EC 1.1.1.100), encoded by CP036170_1_589.
- H+ + NADPH + 14-methyl-3-oxo-hexa-decanoyl-ACP <=> NADP + 14-methyl-3-hydroxy-hexa-decanoyl-ACP in the cytosol. 14-methyl-3-oxo-hexa-decanoyl-ACP:NADP+ oxidoreductase (EC 1.1.1.100), encoded by CP036170_1_589.
- H+ + NADPH + 5-methyl-3-oxo-hexanoyl-ACP <=> NADP + 5-methyl-3-hydroxy-hexanoyl-ACP in the cytosol. 5-methyl-3-oxo-hexanoyl-ACP:NADP+ oxidoreductase (EC 1.1.1.100), encoded by CP036170_1_589.
- H+ + NADPH + 7-methyl-3-oxo-octanoyl-ACP <=> NADP + 7-methyl-3-hydroxy-octanoyl-ACP in the cytosol. 7-methyl-3-oxo-octanoyl-ACP:NADP+ oxidoreductase (EC 1.1.1.100), encoded by CP036170_1_589.
- H+ + NADPH + 9-methyl-3-oxo-decanoyl-ACP <=> NADP + 9-methyl-3-hydroxy-decanoyl-ACP in the cytosol. 9-methyl-3-oxo-decanoyl-ACP:NADP+ oxidoreductase (EC 1.1.1.100), encoded by CP036170_1_589.
- H+ + NADPH + 11-methyl-3-oxo-dodecanoyl-ACP <=> NADP + 11-methyl-3-hydroxy-dodecanoyl-ACP in the cytosol. 11-methyl-3-oxo-dodecanoyl-ACP:NADP+ oxidoreductase (EC 1.1.1.100), encoded by CP036170_1_589.
- H+ + NADPH + 13-methyl-3-oxo-tetra-decanoyl-ACP <=> NADP + 13-methyl-3-hydroxy-tetra-decanoyl-ACP in the cytosol. 13-methyl-3-oxo-tetra-decanoyl-ACP:NADP+ oxidoreductase (EC 1.1.1.100), encoded by CP036170_1_589.
- H+ + NADPH + 15-methyl-3-oxo-hexa-decanoyl-ACP <=> NADP + 15-methyl-3-hydroxy-hexa-decanoyl-ACP in the cytosol. 15-methyl-3-oxo-hexa-decanoyl-ACP:NADP+ oxidoreductase (EC 1.1.1.100), encoded by CP036170_1_589.
- H+ + NADPH + 4-methyl-3-oxo-pentanoyl-ACP <=> NADP + 4-methyl-3-hydroxy-pentanoyl-ACP in the cytosol. 4-methyl-3-oxo-pentanoyl-ACP:NADP+ oxidoreductase (EC 1.1.1.100), encoded by CP036170_1_589.
- H+ + NADPH + 6-methyl-3-oxo-heptanoyl-ACP <=> NADP + 6-methyl-3-hydroxy-heptanoyl-ACP in the cytosol. 6-methyl-3-oxo-heptanoyl-ACP:NADP+ oxidoreductase (EC 1.1.1.100), encoded by CP036170_1_589.
- H+ + NADPH + 8-methyl-3-oxo-nonanoyl-ACP <=> NADP + 8-methyl-3-hydroxy-nonanoyl-ACP in the cytosol. 8-methyl-3-oxo-nonanoyl-ACP:NADP+ oxidoreductase (EC 1.1.1.100), encoded by CP036170_1_589.
- H+ + NADPH + 10-methyl-3-oxo-undecanoyl-ACP <=> NADP + 10-methyl-3-hydroxy-undecanoyl-ACP in the cytosol. 10-methyl-3-oxo-undecanoyl-ACP:NADP+ oxidoreductase (EC 1.1.1.100), encoded by CP036170_1_589.
- H+ + NADPH + 12-methyl-3-oxo-tridecanoyl-ACP <=> NADP + 12-methyl-3-hydroxy-tridecanoyl-ACP in the cytosol. 12-methyl-3-oxo-tridecanoyl-ACP:NADP+ oxidoreductase (EC 1.1.1.100), encoded by CP036170_1_589.
- H+ + NADPH + 14-methyl-3-oxo-pentadecanoyl-ACP <=> NADP + 14-methyl-3-hydroxy-pentadecanoyl-ACP in the cytosol. 14-methyl-3-oxo-pentadecanoyl-ACP:NADP+ oxidoreductase (EC 1.1.1.100), encoded by CP036170_1_589.
- H+ + NADPH + 3-Oxooctodecanoyl-ACP <=> NADP + 3-Hydroxyoctodecanoyl-ACP in the cytosol. 3-Hydroxyoctodecanoyl-ACP:NADP+ oxidoreductase (EC 1.1.1.100), encoded by CP036170_1_589.
- H+ + NADH + trans-2,3-Dehydroacyl-[acyl-carrier protein] => NAD + Acyl-[acyl-carrier protein] in the cytosol. acyl-[acyl-carrier-protein]:NAD+ oxidoreductase (EC 1.3.1.9), encoded by CP036170_1_591.
- R-3-hydroxypalmitoyl-acyl-carrierprotein- <=> H2O + 2-Hexadecenoyl-[acyl-carrier protein] in the cytosol. (3R)-3-Hydroxypalmitoyl-[acyl-carrier protein] hydro-lyase (EC 4.2.1.59), no gene assigned.
- H+ + NADH + (2E)-Octadecenoyl-[acp] => NAD + Stearoyl-[acyl-carrier protein] in the cytosol. rxn07579 (EC 1.3.1.9), encoded by CP036170_1_591.
- H2O + Stearoyl-[acyl-carrier protein] => H+ + ACP + ocdca in the cytosol. RXN-9548 (EC 3.1.2.14), no gene assigned.
- H+ + Malonyl-acyl-carrierprotein- + cis-dec-3-enoyl-[acyl-carrier protein] => CO2 + ACP + 3-oxo-cis-dodec-5-enoyl-[acyl-carrier protein] in the cytosol. 3-oxoacyl-[acyl-carrier-protein] synthase (n-C12:1) (EC 2.3.1.179, 2.3.1.41), encoded by CP036170_1_588.
- H+ + NADPH + 3-oxo-cis-dodec-5-enoyl-[acyl-carrier protein] <=> NADP + (R)-3-hydroxy-cis-dodec-5-enoyl-[acyl-carrier protein] in the cytosol. 3-oxoacyl-[acyl-carrier-protein] reductase (n-C12:1) (EC 1.1.1.100), encoded by CP036170_1_589.
- (R)-3-hydroxy-cis-dodec-5-enoyl-[acyl-carrier protein] => H2O + trans-3-cis-5-dodecenoyl-[acyl-carrier protein] in the cytosol. 3-hydroxyacyl-[acyl-carrier-protein] dehydratase (n-C12:1) (EC 4.2.1.59), no gene assigned.
- H+ + NADH + trans-3-cis-5-dodecenoyl-[acyl-carrier protein] <=> NAD + cis-dodec-5-enoyl-[acyl-carrier protein] in the cytosol. enoyl-[acyl-carrier-protein] reductase (NADH) (n-C12:1) (EC 1.3.1.9), encoded by CP036170_1_591.
- H+ + Malonyl-acyl-carrierprotein- + cis-dodec-5-enoyl-[acyl-carrier protein] => CO2 + ACP + 3-oxo-cis-myristol-7-eoyl-[acyl-carrier protein] in the cytosol. 3-oxoacyl-[acyl-carrier-protein] synthase (n-C14:1) (EC 2.3.1.179, 2.3.1.41), encoded by CP036170_1_588.
- H+ + NADPH + 3-oxo-cis-myristol-7-eoyl-[acyl-carrier protein] <=> NADP + (R)-3-hydroxy-cis-myristol-7-eoyl-[acyl-carrier protein] in the cytosol. 3-oxoacyl-[acyl-carrier-protein] reductase (n-C14:1) (EC 1.1.1.100), encoded by CP036170_1_589.
- (R)-3-hydroxy-cis-myristol-7-eoyl-[acyl-carrier protein] => H2O + trans-3-cis-7-myristoleoyl-[acyl-carrier protein] in the cytosol. 3-hydroxyacyl-[acyl-carrier-protein] dehydratase (n-C14:1) (EC 4.2.1.59), no gene assigned.
- H+ + NADH + trans-3-cis-7-myristoleoyl-[acyl-carrier protein] <=> NAD + Tetradecenoyl-ACP in the cytosol. enoyl-[acyl-carrier-protein] reductase (NADH) (n-C14:1) (EC 1.3.1.9), encoded by CP036170_1_591.
- H+ + Malonyl-acyl-carrierprotein- + Tetradecenoyl-ACP => CO2 + ACP + 3-oxo-cis-palm-9-eoyl-[acyl-carrier protein] in the cytosol. 3-oxoacyl-[acyl-carrier-protein] synthase (n-C16:1) (EC 2.3.1.179, 2.3.1.41), encoded by CP036170_1_588.
- H+ + NADPH + 3-oxo-cis-palm-9-eoyl-[acyl-carrier protein] <=> NADP + (R)-3-hydroxy-cis-palm-9-eoyl-[acyl-carrier protein] in the cytosol. 3-oxoacyl-[acyl-carrier-protein] reductase (n-C16:1) (EC 1.1.1.100), encoded by CP036170_1_589.
- (R)-3-hydroxy-cis-palm-9-eoyl-[acyl-carrier protein] => H2O + trans-3-cis-9-palmitoleoyl-[acyl-carrier protein] in the cytosol. 3-hydroxyacyl-[acyl-carrier-protein] dehydratase (n-C16:1) (EC 4.2.1.59), no gene assigned.
- H+ + NADH + trans-3-cis-9-palmitoleoyl-[acyl-carrier protein] <=> NAD + Hexadecenoyl-ACP in the cytosol. enoyl-[acyl-carrier-protein] reductase (NADH) (n-C16:1) (EC 1.3.1.9), encoded by CP036170_1_591.
- H+ + Malonyl-acyl-carrierprotein- + Hexadecenoyl-ACP => CO2 + ACP + 3-oxo-cis-vacc-11-enoyl-[acyl-carrier protein] in the cytosol. 3-oxoacyl-[acyl-carrier-protein] synthase (n-C18:1) (EC 2.3.1.179, 2.3.1.41), encoded by CP036170_1_588.
- H+ + NADPH + 3-oxo-cis-vacc-11-enoyl-[acyl-carrier protein] <=> NADP + (R)-3-hydroxy-cis-vacc-11-enoyl-[acyl-carrier protein] in the cytosol. 3-oxoacyl-[acyl-carrier-protein] reductase (n-C18:1) (EC 1.1.1.100), encoded by CP036170_1_589.
- (R)-3-hydroxy-cis-vacc-11-enoyl-[acyl-carrier protein] => H2O + trans-3-cis-11-vacceoyl-[acyl-carrier protein] in the cytosol. 3-hydroxyacyl-[acyl-carrier-protein] dehydratase (n-C18:1) (EC 4.2.1.59), no gene assigned.
- H+ + NADH + trans-3-cis-11-vacceoyl-[acyl-carrier protein] <=> NAD + Octadecenoyl-ACP in the cytosol. enoyl-[acyl-carrier-protein] reductase (NADH) (n-C18:1) (EC 1.3.1.9), encoded by CP036170_1_591.
- H2O + Octadecanoyl-ACP => H+ + ACP + ocdca in the cytosol. fatty-acyl-ACP hydrolase (EC 3.1.2.14), no gene assigned.
- 12 H+ + 8 NADPH + 4 Malonyl-acyl-carrierprotein- + Iso-C6:0 ACP => 4 H2O + 4 CO2 + 8 NADP + 4 ACP + Iso-C14:0 ACP in the cytosol. b-ketoacyl synthetase (Iso-C14:0) (EC 2.3.1.179, 2.3.1.41), encoded by CP036170_1_588.
- 12 H+ + 8 NADPH + 4 Malonyl-acyl-carrierprotein- + Iso-C7:0 ACP => 4 H2O + 4 CO2 + 8 NADP + 4 ACP + iso-C15:0 ACP in the cytosol. b-ketoacyl synthetase (Iso-C15:0) (EC 2.3.1.179, 2.3.1.41), encoded by CP036170_1_588.
- 15 H+ + 10 NADPH + 5 Malonyl-acyl-carrierprotein- + Fatty Acid (n-C5:0 ACP) => 5 H2O + 5 CO2 + 10 NADP + 5 ACP + pentadecanoyl-ACP (n-C15:0ACP) in the cytosol. b-ketoacyl synthetase (C15:0) (EC 2.3.1.179, 2.3.1.41), encoded by CP036170_1_588.
- 15 H+ + 10 NADPH + 5 Malonyl-acyl-carrierprotein- + Iso-C6:0 ACP => 5 H2O + 5 CO2 + 10 NADP + 5 ACP + Iso-C16:0 ACP in the cytosol. b-ketoacyl synthetase (Iso-C16:0) (EC 2.3.1.179, 2.3.1.41), encoded by CP036170_1_588.
- 18 H+ + 12 NADPH + 6 Malonyl-acyl-carrierprotein- + Fatty Acid (n-C5:0 ACP) => 6 H2O + 6 CO2 + 12 NADP + 6 ACP + heptadecanoyl-ACP (n-C17:0ACP) in the cytosol. b-ketoacyl synthetase (C17:0) (EC 2.3.1.179, 2.3.1.41), encoded by CP036170_1_588.

Genes: CP036170_1_1381, CP036170_1_591, CP036170_1_589, CP036170_1_588, CP036170_1_593, CP036170_1_2129, CP036170_1_2131, CP036170_1_2639

Subsystem: palmitoleate biosynthesis I (from (5Z)-dodec-5-enoate)